1965612.0 (lanl/friendlyNets): Sulfur metabolism
Organism: Collinsella sp. An268
3 reactions and 1 gene.
The model file names no subsystems; reactions are grouped by the subsystem or pathway that their identifiers have in BiGG, VMH, KEGG or MetaCyc, so a group may be only a fragment of its pathway.

- 3-phosphoadenylylsulfate + trdrd -> Adenosine 3-5-bisphosphate + H+ + Sulfite + trdox in the cytosol. adenosine 3',5'-bisphosphate,sulfite:oxidized-thioredoxin oxidoreductase (3'-phosphoadenosine-5'-phosphosulfate -forming) (EC 1.8.4.8), encoded by WP_087204791.1.
- 2 Cytochrome c3+ + H2S -> S + H+ + 2 Cytochrome c2+ in the cytosol. hydrogen-sulfide:flavocytochrome c oxidoreductase (EC 1.8.2.3), no gene assigned.
- 5 H2O + 8 Cytochrome c3+ + H2S2O3 -> 2 Sulfate + 11 H+ + 8 Cytochrome c2+ in the cytosol. rxn40040_c0, no gene assigned.